1408452.3 (emmamglass/ProbioticsAndWomensHealth): Caprolactam degradation
Organism: Mycobacterium genavense ATCC 51234
8 reactions and 35 genes.
The model file names no subsystems; reactions are grouped by the subsystem or pathway that their identifiers have in BiGG, VMH, KEGG or MetaCyc, so a group may be only a fragment of its pathway.
Identifiers like mfj:MFLOJ_31730 are KEGG genes, often of other species, which seem to stand in for this genome's matching genes.

- Cyclohexanone + NADPH + O2 + H+ => 2-Oxepanone + H2O + NADP in the cytosol. Cyclohexanone,Nadph:Oxygen Oxidoreductase (6-Hydroxylating 1,2-Lactonizing) (EC 1.14.13.22), encoded by mfj:MFLOJ_31730 or pla:Plav_1165 or mshg:MSG_00343 or mfj:MFLOJ_28280 or mjl:Mjls_2007 or bxe:Bxe_A3588 or mbb:BCG_1454c or mli:MULP_00391 or aci:ACIAD2339 or mmi:MMAR_0403 or rha:RHA1_ro09035.
- 2-Oxepanone + H2O => 6-Hydroxyhexanoate + H+ in the cytosol. epsilon-Caprolactone lactonohydrolase (EC 3.1.1.-, 3.1.1.17), encoded by mfj:MFLOJ_53250 or metd:C0214_05695 or kphy:AOZ06_24390 or lmoi:VV02_08280 or mfj:MFLOJ_25420 or pset:THL1_2258 or eda:GWR55_16615 or bmj:BMULJ_02709 or mit:OCO_18580 or nad:NCTC11293_06010 or mkn:MKAN_17670 or spun:BFF78_37270 or age:AA314_00828 or mid:MIP_04719 or rop:ROP_41820.
- NADP + 6-Hydroxyhexanoate <=> 6-Oxohexanoate + NADPH + H+ in the cytosol. 6-Hydroxyhexanoate:NADP+ oxidoreductase (EC 1.1.1.2), encoded by bpy:Bphyt_1700.
- 2-Hydroxycyclohexan-1-one + NADPH + O2 + H+ => 1-Oxa-2-oxo-3-hydroxycycloheptane + H2O + NADP in the cytosol. rxn04472 (EC 1.14.13.22), encoded by mfj:MFLOJ_31730 or pla:Plav_1165 or mshg:MSG_00343 or mfj:MFLOJ_28280 or mjl:Mjls_2007 or bxe:Bxe_A3588 or mbb:BCG_1454c or mli:MULP_00391 or aci:ACIAD2339 or mmi:MMAR_0403 or rha:RHA1_ro09035.
- N-Cyclohexylformamide + H+ <=> Cyclohexyl isocyanide + H2O in the cytosol. N-cyclohexylformamide hydro-lyase (EC 4.2.1.103), encoded by miz:BAB75_05070 or mcz:BN45_50201 or mmc:Mmcs_0748 or tgr:Tgr7_1680.
- Cyclohexane + NADH + O2 + H+ => Hexalin + H2O + NAD in the cytosol. rxn04754 (EC 1.14.15.-), encoded by mfj:MFLOJ_21980.
- Cyclohexanone + NADH + H+ <=> Hexalin + NAD in the cytosol. cyclohexanol:NAD+ oxidoreductase (EC 1.1.1.245, 1.1.1.90), encoded by paby:Ga0080574_TMP217.
- FADH2 + 5-Carboxy-2-pentenoyl-CoA => Adipyl-CoA + FAD in the cytosol. dicarboxylate acyl-coa dehydrogenase (c6:0) (EC 1.3.99.-), encoded by mfj:MFLOJ_50530 or gka:GK0197.

Genes: mfj:MFLOJ_53250, metd:C0214_05695, kphy:AOZ06_24390, lmoi:VV02_08280, mfj:MFLOJ_25420, pset:THL1_2258, eda:GWR55_16615, bmj:BMULJ_02709, mit:OCO_18580, nad:NCTC11293_06010, mkn:MKAN_17670, spun:BFF78_37270, age:AA314_00828, mid:MIP_04719, rop:ROP_41820, mfj:MFLOJ_31730, pla:Plav_1165, mshg:MSG_00343, mfj:MFLOJ_28280, mjl:Mjls_2007, bxe:Bxe_A3588, mbb:BCG_1454c, mli:MULP_00391, aci:ACIAD2339, mmi:MMAR_0403, rha:RHA1_ro09035, miz:BAB75_05070, mcz:BN45_50201, mmc:Mmcs_0748, tgr:Tgr7_1680, mfj:MFLOJ_21980, mfj:MFLOJ_50530, gka:GK0197, paby:Ga0080574_TMP217, bpy:Bphyt_1700